UTI89 (PaulineGHG/aucomana): starch biosynthesis
Organism: an organism or community that the file does not name
6 reactions and 7 genes.

1. hypothetical protein (GLUC1PADENYLTRANS-RXN)
   H+ + ATP + α-D-glucopyranose 1-phosphate -> ADP-α-D-glucose + diphosphate  (cytosol)
   Genes: (UTI89_C2068) or (UTI89_C3939)

2. glycogen synthase (GLYCOGENSYN-RXN)
   ADP-α-D-glucose + a (1→4)-α-D-glucan <-> ADP + a (1→4)-α-D-glucan  (cytosol)
   Genes: UTI89_C3938

3. 1,4-alpha-glucan branching enzyme (RXN-14371)
   a (1→4)-α-D-glucan -> a (1,6)-α-D-glucosyl-(1,4)-α-glucan  (cytosol)
   Genes: UTI89_C3941

4. phosphoglucomutase (PHOSPHOGLUCMUT-RXN)
   α-D-glucopyranose 1-phosphate <-> D-glucopyranose 6-phosphate  (cytosol)
   Genes: (UTI89_C0693) or (UTI89_C3608)

5. glucose-6-phosphate isomerase (PGLUCISOM-RXN)
   D-glucopyranose 6-phosphate <-> β-D-fructofuranose 6-phosphate  (cytosol)
   Genes: UTI89_C4593

6. 1,4-alpha-glucan branching enzyme (RXN-14372)
   α-amylose -> amylopectin  (cytosol)
   Genes: UTI89_C3941

Genes: UTI89_C2068, UTI89_C3939, UTI89_C3938, UTI89_C4593, UTI89_C0693, UTI89_C3608, UTI89_C3941